bin_018 (David-Lee86/min-com-choc): pyrroloquinoline quinone biosynthesis
Organism: an organism or community that the file does not name
7 reactions and 1 gene.

1. RXN-11176
   S-adenosyl-L-methionine + a PqqA peptide with an E-X-X-X-Y motif => a PqqA peptide with linked Glu-Tyr residues + 5'-deoxyadenosine + L-methionine + H+  (cytosol)

2. RXN-11177
   a PqqA peptide with linked Glu-Tyr residues + 4 H2O => 2-amino-4-[5-(2-amino-2-carboxylatoethyl)-2-hydroxyphenyl]pentanedioate + a tripeptide + a cleaved PqqA peptide N-terminus + a cleaved PqqA peptide C-terminus  (cytosol)

3. RXN-11178
   2-amino-4-[5-(2-amino-2-carboxylatoethyl)-2-hydroxyphenyl]pentanedioate => 2-amino-4-[3-(2-amino-2-carboxylatoethyl)-6-oxocyclohexa-1,4-dien-1-yl]pentanedioate  (cytosol)

4. RXN-11179
   2-amino-4-[3-(2-amino-2-carboxylatoethyl)-6-oxocyclohexa-1,4-dien-1-yl]pentanedioate => 6-(2-amino-2-carboxylatoethyl)-1,2,3,4-tetrahydroquinoline-2,4-dicarboxylate + H2O + H+  (cytosol)

5. RXN-11180
   6-(2-amino-2-carboxylatoethyl)-1,2,3,4-tetrahydroquinoline-2,4-dicarboxylate + dioxygen => 6-(2-amino-2-carboxylatoethyl)-7-hydroxy-8-oxo-1,2,3,4,7,8-hexahydroquinoline-2,4-dicarboxylate  (cytosol)

6. RXN-15446
   6-(2-amino-2-carboxylatoethyl)-7-hydroxy-8-oxo-1,2,3,4,7,8-hexahydroquinoline-2,4-dicarboxylate + an oxidized electron carrier => 6-(2-amino-2-carboxyethyl)-7,8-dioxo-1,2,3,4,7,8-hexahydroquinoline 2,4-dicarboxylate + a reduced two electron carrier  (cytosol)

7. 6-(2-Amino-2-carboxyethyl)-7,8-dioxo-7,8-dihydroquinoline-2,4- (RXN-11181)
   6-(2-amino-2-carboxyethyl)-7,8-dioxo-1,2,3,4,7,8-hexahydroquinoline 2,4-dicarboxylate + 3 dioxygen => pyrroloquinoline quinone + 2 hydrogen peroxide + 2 H2O + H+  (cytosol)
   Genes: bin_018_contig191_14298_15017_+